# Cardiolipin Biosynthesis CL(i-12:0/18:2(9Z,11Z)/i-24:0/i-18:0) (SMP0049440, PW050348)

Organism: Homo sapiens
Category: Disease

## Description
Cardiolipin (CL) is an important component of the inner mitochondrial membrane where it constitutes about 20% of the total lipid composition. It is essential for the optimal function of numerous enzymes that are involved in mitochondrial energy metabolism. (Wikipedia) Cardiolipin biosynthesis occurs mainly in the mitochondria, but there also exists an alternative synthesis route for CDP-diacylglycerol that takes place in the endoplasmic reticulum. This second route may supplement this pathway. All membrane-localized enzymes are coloured dark green in the image. First, dihydroxyacetone phosphate (or glycerone phosphate) from glycolysis is used by the cytosolic enzyme glycerol-3-phosphate dehydrogenase [NAD(+)] to synthesize sn-glycerol 3-phosphate. Second, the mitochondrial outer membrane enzyme glycerol-3-phosphate acyltransferase esterifies an acyl-group to the sn-1 position of sn-glycerol 3-phosphate to form 1-acyl-sn-glycerol 3-phosphate (lysophosphatidic acid or LPA). Third, the enzyme 1-acyl-sn-glycerol-3-phosphate acyltransferase converts LPA into phosphatidic acid (PA or 1,2-diacyl-sn-glycerol 3-phosphate) by esterifying an acyl-group to the sn-2 position of the glycerol backbone. PA is then transferred to the inner mitochondrial membrane to continue cardiolipin synthesis. Fourth, magnesium-dependent phosphatidate cytidylyltransferase catalyzes the conversion of PA into CDP-diacylglycerol. Fifth, CDP-diacylglycerol--glycerol-3-phosphate 3-phosphatidyltransferase synthesizes phosphatidylglycerophosphate (PGP). Sixth, phosphatidylglycerophosphatase and protein-tyrosine phosphatase dephosphorylates PGP to form phosphatidylglycerol (PG). Last, cardiolipin synthase catalyzes the synthesis of cardiolipin by transferring a phosphatidyl group from a second CDP-diacylglycerol to PG. It requires a divalent metal cation cofactor. Newly synthesized cardiolipins undergo remodeling, a process carried out by the enzyme tafazzin. A mutated tafazzin gene disrupts this post-synthetic remodeling and causes Barth syndrome (BTHS), an X-linked human disease (PMID: 16973164). BTHS patients seem to lack acyl specificity and consequently, many potential cardiolipin species can exist (PMID: 16226238).

## Reactions and transport
1. NADH + Dihydroxyacetone phosphate + Hydrogen Ion => NAD + Glycerol 3-phosphate; catalysed by Glycerol-3-phosphate dehydrogenase [NAD(+)], cytoplasmic (GPD1)
2. Isododecanoyl-CoA + Glycerol 3-phosphate => Coenzyme A + LPA(i-12:0/0:0); catalysed by Glycerol-3-phosphate acyltransferase 1, mitochondrial (GPAM)
3. LPA(i-12:0/0:0) + (9Z,11Z)-Octadecadienoyl-CoA => Coenzyme A + PA(i-12:0/18:2(9Z,11Z)); catalysed by 1-acyl-sn-glycerol-3-phosphate acyltransferase epsilon (AGPAT5)
4. Cytidine triphosphate + PA(i-12:0/18:2(9Z,11Z)) => CDP-DG(i-12:0/18:2(9Z,11Z)) + Pyrophosphate; catalysed by Phosphatidate cytidylyltransferase 2 (CDS2); EC 2.7.7.41
5. CDP-DG(i-12:0/18:2(9Z,11Z)) + Glycerol 3-phosphate => Cytidine monophosphate + PGP(i-12:0/18:2(9Z,11Z)); catalysed by CDP-diacylglycerol--glycerol-3-phosphate 3-phosphatidyltransferase, mitochondrial (PGS1); EC 2.7.8.5
6. PGP(i-12:0/18:2(9Z,11Z)) + Water => PG(i-12:0/18:2(9Z,11Z)) + Phosphate; catalysed by Phosphatidylglycerophosphatase and protein-tyrosine phosphatase 1 (PTPMT1)
7. CDP-DG(i-24:0/i-18:0) + PG(i-12:0/18:2(9Z,11Z)) => Cytidine monophosphate + CL(i-12:0/18:2(9Z,11Z)/i-24:0/i-18:0); catalysed by Cardiolipin synthase (CRLS1)

## Linked pathways
Glycolysis via Dihydroxyacetone phosphate

## Proteins
Phosphatidate cytidylyltransferase 2 (CDS2, O95674); Cardiolipin synthase (CRLS1, Q9UJA2); CDP-diacylglycerol--glycerol-3-phosphate 3-phosphatidyltransferase, mitochondrial (PGS1, Q32NB8); Glycerol-3-phosphate acyltransferase 1, mitochondrial (GPAM, Q9HCL2); Glycerol-3-phosphate dehydrogenase [NAD(+)], cytoplasmic (GPD1, P21695); Phosphatidylglycerophosphatase and protein-tyrosine phosphatase 1 (PTPMT1, Q8WUK0); 1-acyl-sn-glycerol-3-phosphate acyltransferase epsilon (AGPAT5, Q9NUQ2)

## Metabolites
(9Z,11Z)-Octadecadienoyl-CoA; CDP-DG(i-12:0/18:2(9Z,11Z)); CDP-DG(i-24:0/i-18:0); CL(i-12:0/18:2(9Z,11Z)/i-24:0/i-18:0); Coenzyme A; Cytidine monophosphate; Cytidine triphosphate; Dihydroxyacetone phosphate; Glycerol 3-phosphate; Hydrogen Ion; Isododecanoyl-CoA; LPA(i-12:0/0:0); NAD; NADH; PA(i-12:0/18:2(9Z,11Z)); PG(i-12:0/18:2(9Z,11Z)); PGP(i-12:0/18:2(9Z,11Z)); Phosphate; Pyrophosphate; Water

## References
PMID 16678169, PMID 21173190, PMID 22409430, PMID 18238778, PMID 16460752, PMID 24549054, PMID 7772607, PMID 14702039, PMID 17974005